One subsystem of ecModel_batch (SysBioChalmers/EnzymeConstrained_humanModels), a genome-scale metabolic model of Homo sapiens: 358 reactions and 31 genes (part 1 of 3).

reaction | equation | compartment | EC | gene rule | PMID
HMR_6447 | 13-carboxy-gamma-tocotrienol + ATP + CoA + 2 H2O + NAD+ → 11-carboxy-gamma-tocotrienol + AMP + 2 H+ + NADH + PPi + propanoyl-CoA | mitochondria | - | - | -
(arm) | 11-carboxy-gamma-tocotrienol + ATP + CoA + 2 H2O + NAD+ + O2 → pmet_HMR_6448 | mitochondria | - | ACAA1 or HSD17B10 or HADHA or ACOX3 or ACOT7 or ACOT8 or DECR1 or ACOT2 or ECHS1 or SLC27A1 or HSD17B4 or HADHB or HADH or SLC27A2 or SLC27A3 or AASDH or ACOX1 or ACSF2 or SLC27A4 or ACAA2 or ECI1 or ACSF3 or ACOT4 or ACOT1 or ECI2 or AMACR or DECR2 | -
(No1) | 1.8769e-05 prot_P09110 [extracellular] + pmet_HMR_6448 [mitochondria] → 9-carboxy-gamma-tocotrienol [mitochondria] + acetyl-CoA [mitochondria] + AMP [mitochondria] + 2 H+ [mitochondria] + H2O2 [mitochondria] + NADH [mitochondria] + PPi [mitochondria] | several | - | ACAA1 | -
(arm) | 9-carboxy-gamma-tocotrienol + ATP + CoA + 2 H2O + NAD+ → pmet_HMR_6450 | mitochondria | - | ACAA1 or HSD17B10 or HADHA or ACOX3 or ACOT7 or ACOT8 or ACOT2 or ECHS1 or SLC27A1 or HSD17B4 or HADHB or HADH or SLC27A2 or SLC27A3 or AASDH or ACOX1 or ACSF2 or SLC27A4 or ACAA2 or ACSF3 or ACOT4 or ACOT1 or AMACR | -
(No1) | 1.8769e-05 prot_P09110 [extracellular] + pmet_HMR_6450 [mitochondria] → 7-carboxy-gamma-tocotrienol [mitochondria] + AMP [mitochondria] + 2 H+ [mitochondria] + NADH [mitochondria] + PPi [mitochondria] + propanoyl-CoA [mitochondria] | several | - | ACAA1 | -
(arm) | 7-carboxy-gamma-tocotrienol + ATP + CoA + 2 H2O + O2 → pmet_HMR_6451 | mitochondria | - | ACAA1 or HSD17B10 or HADHA or ACOX3 or ACOT7 or ACOT8 or DECR1 or ACOT2 or ECHS1 or SLC27A1 or HSD17B4 or HADHB or HADH or SLC27A2 or SLC27A3 or AASDH or ACOX1 or ACSF2 or SLC27A4 or ACAA2 or ECI1 or ACSF3 or ACOT4 or ACOT1 or ECI2 or AMACR or DECR2 | -
(No1) | 1.8769e-05 prot_P09110 [extracellular] + pmet_HMR_6451 [mitochondria] → 5-carboxy-gamma-chromanol [mitochondria] + acetyl-CoA [mitochondria] + AMP [mitochondria] + H+ [mitochondria] + H2O2 [mitochondria] + PPi [mitochondria] | several | - | ACAA1 | -
(arm) | 5-carboxy-gamma-chromanol + ATP + CoA + 2 H2O + NAD+ + O2 → pmet_HMR_6453 | mitochondria | - | ACAA1 or HSD17B10 or HADHA or ACOX3 or ACOT7 or ACOT8 or ACOT2 or ECHS1 or SLC27A1 or HSD17B4 or HADHB or HADH or SLC27A2 or SLC27A3 or AASDH or ACOX1 or ACSF2 or SLC27A4 or ACAA2 or ACSF3 or ACOT4 or ACOT1 or AMACR | -
(No1) | 1.8769e-05 prot_P09110 [extracellular] + pmet_HMR_6453 [mitochondria] → AMP [mitochondria] + gamma-carboxyethyl-hydroxychroman [mitochondria] + 2 H+ [mitochondria] + H2O2 [mitochondria] + NADH [mitochondria] + PPi [mitochondria] + propanoyl-CoA [mitochondria] | several | - | ACAA1 | -
(No2) | 1.5288e-07 prot_Q99714 [extracellular] + pmet_HMR_6453 [mitochondria] → AMP [mitochondria] + gamma-carboxyethyl-hydroxychroman [mitochondria] + 2 H+ [mitochondria] + H2O2 [mitochondria] + NADH [mitochondria] + PPi [mitochondria] + propanoyl-CoA [mitochondria] | several | - | HSD17B10 | -
(No3) | 2.3837e-06 prot_P40939 [extracellular] + pmet_HMR_6453 [mitochondria] → AMP [mitochondria] + gamma-carboxyethyl-hydroxychroman [mitochondria] + 2 H+ [mitochondria] + H2O2 [mitochondria] + NADH [mitochondria] + PPi [mitochondria] + propanoyl-CoA [mitochondria] | several | - | HADHA | -
(No4) | 12.8601 prot_O15254 [extracellular] + pmet_HMR_6453 [mitochondria] → AMP [mitochondria] + gamma-carboxyethyl-hydroxychroman [mitochondria] + 2 H+ [mitochondria] + H2O2 [mitochondria] + NADH [mitochondria] + PPi [mitochondria] + propanoyl-CoA [mitochondria] | several | - | ACOX3 | -
(No5) | 8.4175e-07 prot_O00154 [extracellular] + pmet_HMR_6453 [mitochondria] → AMP [mitochondria] + gamma-carboxyethyl-hydroxychroman [mitochondria] + 2 H+ [mitochondria] + H2O2 [mitochondria] + NADH [mitochondria] + PPi [mitochondria] + propanoyl-CoA [mitochondria] | several | - | ACOT7 | -
(No6) | 1.5964e-07 prot_O14734 [extracellular] + pmet_HMR_6453 [mitochondria] → AMP [mitochondria] + gamma-carboxyethyl-hydroxychroman [mitochondria] + 2 H+ [mitochondria] + H2O2 [mitochondria] + NADH [mitochondria] + PPi [mitochondria] + propanoyl-CoA [mitochondria] | several | - | ACOT8 | -
(No7) | 8.4175e-07 prot_P49753 [extracellular] + pmet_HMR_6453 [mitochondria] → AMP [mitochondria] + gamma-carboxyethyl-hydroxychroman [mitochondria] + 2 H+ [mitochondria] + H2O2 [mitochondria] + NADH [mitochondria] + PPi [mitochondria] + propanoyl-CoA [mitochondria] | several | - | ACOT2 | -
(No8) | 4.9017e-08 prot_P30084 [extracellular] + pmet_HMR_6453 [mitochondria] → AMP [mitochondria] + gamma-carboxyethyl-hydroxychroman [mitochondria] + 2 H+ [mitochondria] + H2O2 [mitochondria] + NADH [mitochondria] + PPi [mitochondria] + propanoyl-CoA [mitochondria] | several | - | ECHS1 | -
(No9) | 4.6296e-05 prot_Q6PCB7 [extracellular] + pmet_HMR_6453 [mitochondria] → AMP [mitochondria] + gamma-carboxyethyl-hydroxychroman [mitochondria] + 2 H+ [mitochondria] + H2O2 [mitochondria] + NADH [mitochondria] + PPi [mitochondria] + propanoyl-CoA [mitochondria] | several | - | SLC27A1 | -
(No10) | 1.4172e-06 prot_P51659 [extracellular] + pmet_HMR_6453 [mitochondria] → AMP [mitochondria] + gamma-carboxyethyl-hydroxychroman [mitochondria] + 2 H+ [mitochondria] + H2O2 [mitochondria] + NADH [mitochondria] + PPi [mitochondria] + propanoyl-CoA [mitochondria] | several | - | HSD17B4 | -
(No11) | 1.8769e-05 prot_P55084 [extracellular] + pmet_HMR_6453 [mitochondria] → AMP [mitochondria] + gamma-carboxyethyl-hydroxychroman [mitochondria] + 2 H+ [mitochondria] + H2O2 [mitochondria] + NADH [mitochondria] + PPi [mitochondria] + propanoyl-CoA [mitochondria] | several | - | HADHB | -
(No12) | 1.5288e-07 prot_Q16836 [extracellular] + pmet_HMR_6453 [mitochondria] → AMP [mitochondria] + gamma-carboxyethyl-hydroxychroman [mitochondria] + 2 H+ [mitochondria] + H2O2 [mitochondria] + NADH [mitochondria] + PPi [mitochondria] + propanoyl-CoA [mitochondria] | several | - | HADH | -
(No13) | 0.0095785 prot_O14975 [extracellular] + pmet_HMR_6453 [mitochondria] → AMP [mitochondria] + gamma-carboxyethyl-hydroxychroman [mitochondria] + 2 H+ [mitochondria] + H2O2 [mitochondria] + NADH [mitochondria] + PPi [mitochondria] + propanoyl-CoA [mitochondria] | several | - | SLC27A2 | -
(No14) | 4.6296e-05 prot_Q5K4L6 [extracellular] + pmet_HMR_6453 [mitochondria] → AMP [mitochondria] + gamma-carboxyethyl-hydroxychroman [mitochondria] + 2 H+ [mitochondria] + H2O2 [mitochondria] + NADH [mitochondria] + PPi [mitochondria] + propanoyl-CoA [mitochondria] | several | - | SLC27A3 | -
(No15) | 4.6296e-05 prot_Q4L235 [extracellular] + pmet_HMR_6453 [mitochondria] → AMP [mitochondria] + gamma-carboxyethyl-hydroxychroman [mitochondria] + 2 H+ [mitochondria] + H2O2 [mitochondria] + NADH [mitochondria] + PPi [mitochondria] + propanoyl-CoA [mitochondria] | several | - | AASDH | -
(No16) | 12.8601 prot_Q15067 [extracellular] + pmet_HMR_6453 [mitochondria] → AMP [mitochondria] + gamma-carboxyethyl-hydroxychroman [mitochondria] + 2 H+ [mitochondria] + H2O2 [mitochondria] + NADH [mitochondria] + PPi [mitochondria] + propanoyl-CoA [mitochondria] | several | - | ACOX1 | -
(No17) | 4.6296e-05 prot_Q96CM8 [extracellular] + pmet_HMR_6453 [mitochondria] → AMP [mitochondria] + gamma-carboxyethyl-hydroxychroman [mitochondria] + 2 H+ [mitochondria] + H2O2 [mitochondria] + NADH [mitochondria] + PPi [mitochondria] + propanoyl-CoA [mitochondria] | several | - | ACSF2 | -
(No18) | 4.6296e-05 prot_Q6P1M0 [extracellular] + pmet_HMR_6453 [mitochondria] → AMP [mitochondria] + gamma-carboxyethyl-hydroxychroman [mitochondria] + 2 H+ [mitochondria] + H2O2 [mitochondria] + NADH [mitochondria] + PPi [mitochondria] + propanoyl-CoA [mitochondria] | several | - | SLC27A4 | -
(No19) | 1.8769e-05 prot_P42765 [extracellular] + pmet_HMR_6453 [mitochondria] → AMP [mitochondria] + gamma-carboxyethyl-hydroxychroman [mitochondria] + 2 H+ [mitochondria] + H2O2 [mitochondria] + NADH [mitochondria] + PPi [mitochondria] + propanoyl-CoA [mitochondria] | several | - | ACAA2 | -
(No20) | 4.6296e-05 prot_Q4G176 [extracellular] + pmet_HMR_6453 [mitochondria] → AMP [mitochondria] + gamma-carboxyethyl-hydroxychroman [mitochondria] + 2 H+ [mitochondria] + H2O2 [mitochondria] + NADH [mitochondria] + PPi [mitochondria] + propanoyl-CoA [mitochondria] | several | - | ACSF3 | -
(No21) | 8.4175e-07 prot_Q8N9L9 [extracellular] + pmet_HMR_6453 [mitochondria] → AMP [mitochondria] + gamma-carboxyethyl-hydroxychroman [mitochondria] + 2 H+ [mitochondria] + H2O2 [mitochondria] + NADH [mitochondria] + PPi [mitochondria] + propanoyl-CoA [mitochondria] | several | - | ACOT4 | -
(No22) | 8.4175e-07 prot_Q86TX2 [extracellular] + pmet_HMR_6453 [mitochondria] → AMP [mitochondria] + gamma-carboxyethyl-hydroxychroman [mitochondria] + 2 H+ [mitochondria] + H2O2 [mitochondria] + NADH [mitochondria] + PPi [mitochondria] + propanoyl-CoA [mitochondria] | several | - | ACOT1 | -
(No23) | 4.5612e-06 prot_Q9UHK6 [extracellular] + pmet_HMR_6453 [mitochondria] → AMP [mitochondria] + gamma-carboxyethyl-hydroxychroman [mitochondria] + 2 H+ [mitochondria] + H2O2 [mitochondria] + NADH [mitochondria] + PPi [mitochondria] + propanoyl-CoA [mitochondria] | several | - | AMACR | -
(No2) | 1.5288e-07 prot_Q99714 [extracellular] + pmet_HMR_6451 [mitochondria] → 5-carboxy-gamma-chromanol [mitochondria] + acetyl-CoA [mitochondria] + AMP [mitochondria] + H+ [mitochondria] + H2O2 [mitochondria] + PPi [mitochondria] | several | - | HSD17B10 | -
(No3) | 2.3837e-06 prot_P40939 [extracellular] + pmet_HMR_6451 [mitochondria] → 5-carboxy-gamma-chromanol [mitochondria] + acetyl-CoA [mitochondria] + AMP [mitochondria] + H+ [mitochondria] + H2O2 [mitochondria] + PPi [mitochondria] | several | - | HADHA | -
(No4) | 12.8601 prot_O15254 [extracellular] + pmet_HMR_6451 [mitochondria] → 5-carboxy-gamma-chromanol [mitochondria] + acetyl-CoA [mitochondria] + AMP [mitochondria] + H+ [mitochondria] + H2O2 [mitochondria] + PPi [mitochondria] | several | - | ACOX3 | -
(No5) | 8.4175e-07 prot_O00154 [extracellular] + pmet_HMR_6451 [mitochondria] → 5-carboxy-gamma-chromanol [mitochondria] + acetyl-CoA [mitochondria] + AMP [mitochondria] + H+ [mitochondria] + H2O2 [mitochondria] + PPi [mitochondria] | several | - | ACOT7 | -
(No6) | 1.5964e-07 prot_O14734 [extracellular] + pmet_HMR_6451 [mitochondria] → 5-carboxy-gamma-chromanol [mitochondria] + acetyl-CoA [mitochondria] + AMP [mitochondria] + H+ [mitochondria] + H2O2 [mitochondria] + PPi [mitochondria] | several | - | ACOT8 | -
(No7) | 6.4094e-05 prot_Q16698 [extracellular] + pmet_HMR_6451 [mitochondria] → 5-carboxy-gamma-chromanol [mitochondria] + acetyl-CoA [mitochondria] + AMP [mitochondria] + H+ [mitochondria] + H2O2 [mitochondria] + PPi [mitochondria] | several | - | DECR1 | -
(No8) | 8.4175e-07 prot_P49753 [extracellular] + pmet_HMR_6451 [mitochondria] → 5-carboxy-gamma-chromanol [mitochondria] + acetyl-CoA [mitochondria] + AMP [mitochondria] + H+ [mitochondria] + H2O2 [mitochondria] + PPi [mitochondria] | several | - | ACOT2 | -
(No9) | 4.9017e-08 prot_P30084 [extracellular] + pmet_HMR_6451 [mitochondria] → 5-carboxy-gamma-chromanol [mitochondria] + acetyl-CoA [mitochondria] + AMP [mitochondria] + H+ [mitochondria] + H2O2 [mitochondria] + PPi [mitochondria] | several | - | ECHS1 | -
(No10) | 4.6296e-05 prot_Q6PCB7 [extracellular] + pmet_HMR_6451 [mitochondria] → 5-carboxy-gamma-chromanol [mitochondria] + acetyl-CoA [mitochondria] + AMP [mitochondria] + H+ [mitochondria] + H2O2 [mitochondria] + PPi [mitochondria] | several | - | SLC27A1 | -
(No11) | 3.858e-09 prot_P51659 [extracellular] + pmet_HMR_6451 [mitochondria] → 5-carboxy-gamma-chromanol [mitochondria] + acetyl-CoA [mitochondria] + AMP [mitochondria] + H+ [mitochondria] + H2O2 [mitochondria] + PPi [mitochondria] | several | - | HSD17B4 | -
(No12) | 1.8769e-05 prot_P55084 [extracellular] + pmet_HMR_6451 [mitochondria] → 5-carboxy-gamma-chromanol [mitochondria] + acetyl-CoA [mitochondria] + AMP [mitochondria] + H+ [mitochondria] + H2O2 [mitochondria] + PPi [mitochondria] | several | - | HADHB | -
(No13) | 1.5288e-07 prot_Q16836 [extracellular] + pmet_HMR_6451 [mitochondria] → 5-carboxy-gamma-chromanol [mitochondria] + acetyl-CoA [mitochondria] + AMP [mitochondria] + H+ [mitochondria] + H2O2 [mitochondria] + PPi [mitochondria] | several | - | HADH | -
(No14) | 0.0095785 prot_O14975 [extracellular] + pmet_HMR_6451 [mitochondria] → 5-carboxy-gamma-chromanol [mitochondria] + acetyl-CoA [mitochondria] + AMP [mitochondria] + H+ [mitochondria] + H2O2 [mitochondria] + PPi [mitochondria] | several | - | SLC27A2 | -
(No15) | 4.6296e-05 prot_Q5K4L6 [extracellular] + pmet_HMR_6451 [mitochondria] → 5-carboxy-gamma-chromanol [mitochondria] + acetyl-CoA [mitochondria] + AMP [mitochondria] + H+ [mitochondria] + H2O2 [mitochondria] + PPi [mitochondria] | several | - | SLC27A3 | -
(No16) | 4.6296e-05 prot_Q4L235 [extracellular] + pmet_HMR_6451 [mitochondria] → 5-carboxy-gamma-chromanol [mitochondria] + acetyl-CoA [mitochondria] + AMP [mitochondria] + H+ [mitochondria] + H2O2 [mitochondria] + PPi [mitochondria] | several | - | AASDH | -
(No17) | 12.8601 prot_Q15067 [extracellular] + pmet_HMR_6451 [mitochondria] → 5-carboxy-gamma-chromanol [mitochondria] + acetyl-CoA [mitochondria] + AMP [mitochondria] + H+ [mitochondria] + H2O2 [mitochondria] + PPi [mitochondria] | several | - | ACOX1 | -
(No18) | 4.6296e-05 prot_Q96CM8 [extracellular] + pmet_HMR_6451 [mitochondria] → 5-carboxy-gamma-chromanol [mitochondria] + acetyl-CoA [mitochondria] + AMP [mitochondria] + H+ [mitochondria] + H2O2 [mitochondria] + PPi [mitochondria] | several | - | ACSF2 | -
(No19) | 4.6296e-05 prot_Q6P1M0 [extracellular] + pmet_HMR_6451 [mitochondria] → 5-carboxy-gamma-chromanol [mitochondria] + acetyl-CoA [mitochondria] + AMP [mitochondria] + H+ [mitochondria] + H2O2 [mitochondria] + PPi [mitochondria] | several | - | SLC27A4 | -
(No20) | 1.8769e-05 prot_P42765 [extracellular] + pmet_HMR_6451 [mitochondria] → 5-carboxy-gamma-chromanol [mitochondria] + acetyl-CoA [mitochondria] + AMP [mitochondria] + H+ [mitochondria] + H2O2 [mitochondria] + PPi [mitochondria] | several | - | ACAA2 | -
(No21) | 1.0175e-05 prot_P42126 [extracellular] + pmet_HMR_6451 [mitochondria] → 5-carboxy-gamma-chromanol [mitochondria] + acetyl-CoA [mitochondria] + AMP [mitochondria] + H+ [mitochondria] + H2O2 [mitochondria] + PPi [mitochondria] | several | - | ECI1 | -
(No22) | 4.6296e-05 prot_Q4G176 [extracellular] + pmet_HMR_6451 [mitochondria] → 5-carboxy-gamma-chromanol [mitochondria] + acetyl-CoA [mitochondria] + AMP [mitochondria] + H+ [mitochondria] + H2O2 [mitochondria] + PPi [mitochondria] | several | - | ACSF3 | -
(No23) | 8.4175e-07 prot_Q8N9L9 [extracellular] + pmet_HMR_6451 [mitochondria] → 5-carboxy-gamma-chromanol [mitochondria] + acetyl-CoA [mitochondria] + AMP [mitochondria] + H+ [mitochondria] + H2O2 [mitochondria] + PPi [mitochondria] | several | - | ACOT4 | -
(No24) | 8.4175e-07 prot_Q86TX2 [extracellular] + pmet_HMR_6451 [mitochondria] → 5-carboxy-gamma-chromanol [mitochondria] + acetyl-CoA [mitochondria] + AMP [mitochondria] + H+ [mitochondria] + H2O2 [mitochondria] + PPi [mitochondria] | several | - | ACOT1 | -
(No25) | 1.0175e-05 prot_O75521 [extracellular] + pmet_HMR_6451 [mitochondria] → 5-carboxy-gamma-chromanol [mitochondria] + acetyl-CoA [mitochondria] + AMP [mitochondria] + H+ [mitochondria] + H2O2 [mitochondria] + PPi [mitochondria] | several | - | ECI2 | -
(No26) | 4.5612e-06 prot_Q9UHK6 [extracellular] + pmet_HMR_6451 [mitochondria] → 5-carboxy-gamma-chromanol [mitochondria] + acetyl-CoA [mitochondria] + AMP [mitochondria] + H+ [mitochondria] + H2O2 [mitochondria] + PPi [mitochondria] | several | - | AMACR | -
(No27) | 6.4094e-05 prot_Q9NUI1 [extracellular] + pmet_HMR_6451 [mitochondria] → 5-carboxy-gamma-chromanol [mitochondria] + acetyl-CoA [mitochondria] + AMP [mitochondria] + H+ [mitochondria] + H2O2 [mitochondria] + PPi [mitochondria] | several | - | DECR2 | -
(No2) | 1.5288e-07 prot_Q99714 [extracellular] + pmet_HMR_6450 [mitochondria] → 7-carboxy-gamma-tocotrienol [mitochondria] + AMP [mitochondria] + 2 H+ [mitochondria] + NADH [mitochondria] + PPi [mitochondria] + propanoyl-CoA [mitochondria] | several | - | HSD17B10 | -
(No3) | 2.3837e-06 prot_P40939 [extracellular] + pmet_HMR_6450 [mitochondria] → 7-carboxy-gamma-tocotrienol [mitochondria] + AMP [mitochondria] + 2 H+ [mitochondria] + NADH [mitochondria] + PPi [mitochondria] + propanoyl-CoA [mitochondria] | several | - | HADHA | -
(No4) | 12.8601 prot_O15254 [extracellular] + pmet_HMR_6450 [mitochondria] → 7-carboxy-gamma-tocotrienol [mitochondria] + AMP [mitochondria] + 2 H+ [mitochondria] + NADH [mitochondria] + PPi [mitochondria] + propanoyl-CoA [mitochondria] | several | - | ACOX3 | -
(No5) | 8.4175e-07 prot_O00154 [extracellular] + pmet_HMR_6450 [mitochondria] → 7-carboxy-gamma-tocotrienol [mitochondria] + AMP [mitochondria] + 2 H+ [mitochondria] + NADH [mitochondria] + PPi [mitochondria] + propanoyl-CoA [mitochondria] | several | - | ACOT7 | -
(No6) | 1.5964e-07 prot_O14734 [extracellular] + pmet_HMR_6450 [mitochondria] → 7-carboxy-gamma-tocotrienol [mitochondria] + AMP [mitochondria] + 2 H+ [mitochondria] + NADH [mitochondria] + PPi [mitochondria] + propanoyl-CoA [mitochondria] | several | - | ACOT8 | -
(No7) | 8.4175e-07 prot_P49753 [extracellular] + pmet_HMR_6450 [mitochondria] → 7-carboxy-gamma-tocotrienol [mitochondria] + AMP [mitochondria] + 2 H+ [mitochondria] + NADH [mitochondria] + PPi [mitochondria] + propanoyl-CoA [mitochondria] | several | - | ACOT2 | -
(No8) | 4.9017e-08 prot_P30084 [extracellular] + pmet_HMR_6450 [mitochondria] → 7-carboxy-gamma-tocotrienol [mitochondria] + AMP [mitochondria] + 2 H+ [mitochondria] + NADH [mitochondria] + PPi [mitochondria] + propanoyl-CoA [mitochondria] | several | - | ECHS1 | -
(No9) | 4.6296e-05 prot_Q6PCB7 [extracellular] + pmet_HMR_6450 [mitochondria] → 7-carboxy-gamma-tocotrienol [mitochondria] + AMP [mitochondria] + 2 H+ [mitochondria] + NADH [mitochondria] + PPi [mitochondria] + propanoyl-CoA [mitochondria] | several | - | SLC27A1 | -
(No10) | 1.4172e-06 prot_P51659 [extracellular] + pmet_HMR_6450 [mitochondria] → 7-carboxy-gamma-tocotrienol [mitochondria] + AMP [mitochondria] + 2 H+ [mitochondria] + NADH [mitochondria] + PPi [mitochondria] + propanoyl-CoA [mitochondria] | several | - | HSD17B4 | -
(No11) | 1.8769e-05 prot_P55084 [extracellular] + pmet_HMR_6450 [mitochondria] → 7-carboxy-gamma-tocotrienol [mitochondria] + AMP [mitochondria] + 2 H+ [mitochondria] + NADH [mitochondria] + PPi [mitochondria] + propanoyl-CoA [mitochondria] | several | - | HADHB | -
(No12) | 1.5288e-07 prot_Q16836 [extracellular] + pmet_HMR_6450 [mitochondria] → 7-carboxy-gamma-tocotrienol [mitochondria] + AMP [mitochondria] + 2 H+ [mitochondria] + NADH [mitochondria] + PPi [mitochondria] + propanoyl-CoA [mitochondria] | several | - | HADH | -
(No13) | 0.0095785 prot_O14975 [extracellular] + pmet_HMR_6450 [mitochondria] → 7-carboxy-gamma-tocotrienol [mitochondria] + AMP [mitochondria] + 2 H+ [mitochondria] + NADH [mitochondria] + PPi [mitochondria] + propanoyl-CoA [mitochondria] | several | - | SLC27A2 | -
(No14) | 4.6296e-05 prot_Q5K4L6 [extracellular] + pmet_HMR_6450 [mitochondria] → 7-carboxy-gamma-tocotrienol [mitochondria] + AMP [mitochondria] + 2 H+ [mitochondria] + NADH [mitochondria] + PPi [mitochondria] + propanoyl-CoA [mitochondria] | several | - | SLC27A3 | -
(No15) | 4.6296e-05 prot_Q4L235 [extracellular] + pmet_HMR_6450 [mitochondria] → 7-carboxy-gamma-tocotrienol [mitochondria] + AMP [mitochondria] + 2 H+ [mitochondria] + NADH [mitochondria] + PPi [mitochondria] + propanoyl-CoA [mitochondria] | several | - | AASDH | -
(No16) | 12.8601 prot_Q15067 [extracellular] + pmet_HMR_6450 [mitochondria] → 7-carboxy-gamma-tocotrienol [mitochondria] + AMP [mitochondria] + 2 H+ [mitochondria] + NADH [mitochondria] + PPi [mitochondria] + propanoyl-CoA [mitochondria] | several | - | ACOX1 | -
(No17) | 4.6296e-05 prot_Q96CM8 [extracellular] + pmet_HMR_6450 [mitochondria] → 7-carboxy-gamma-tocotrienol [mitochondria] + AMP [mitochondria] + 2 H+ [mitochondria] + NADH [mitochondria] + PPi [mitochondria] + propanoyl-CoA [mitochondria] | several | - | ACSF2 | -
(No18) | 4.6296e-05 prot_Q6P1M0 [extracellular] + pmet_HMR_6450 [mitochondria] → 7-carboxy-gamma-tocotrienol [mitochondria] + AMP [mitochondria] + 2 H+ [mitochondria] + NADH [mitochondria] + PPi [mitochondria] + propanoyl-CoA [mitochondria] | several | - | SLC27A4 | -
(No19) | 1.8769e-05 prot_P42765 [extracellular] + pmet_HMR_6450 [mitochondria] → 7-carboxy-gamma-tocotrienol [mitochondria] + AMP [mitochondria] + 2 H+ [mitochondria] + NADH [mitochondria] + PPi [mitochondria] + propanoyl-CoA [mitochondria] | several | - | ACAA2 | -
(No20) | 4.6296e-05 prot_Q4G176 [extracellular] + pmet_HMR_6450 [mitochondria] → 7-carboxy-gamma-tocotrienol [mitochondria] + AMP [mitochondria] + 2 H+ [mitochondria] + NADH [mitochondria] + PPi [mitochondria] + propanoyl-CoA [mitochondria] | several | - | ACSF3 | -
(No21) | 8.4175e-07 prot_Q8N9L9 [extracellular] + pmet_HMR_6450 [mitochondria] → 7-carboxy-gamma-tocotrienol [mitochondria] + AMP [mitochondria] + 2 H+ [mitochondria] + NADH [mitochondria] + PPi [mitochondria] + propanoyl-CoA [mitochondria] | several | - | ACOT4 | -
(No22) | 8.4175e-07 prot_Q86TX2 [extracellular] + pmet_HMR_6450 [mitochondria] → 7-carboxy-gamma-tocotrienol [mitochondria] + AMP [mitochondria] + 2 H+ [mitochondria] + NADH [mitochondria] + PPi [mitochondria] + propanoyl-CoA [mitochondria] | several | - | ACOT1 | -
(No23) | 4.5612e-06 prot_Q9UHK6 [extracellular] + pmet_HMR_6450 [mitochondria] → 7-carboxy-gamma-tocotrienol [mitochondria] + AMP [mitochondria] + 2 H+ [mitochondria] + NADH [mitochondria] + PPi [mitochondria] + propanoyl-CoA [mitochondria] | several | - | AMACR | -
(No2) | 1.5288e-07 prot_Q99714 [extracellular] + pmet_HMR_6448 [mitochondria] → 9-carboxy-gamma-tocotrienol [mitochondria] + acetyl-CoA [mitochondria] + AMP [mitochondria] + 2 H+ [mitochondria] + H2O2 [mitochondria] + NADH [mitochondria] + PPi [mitochondria] | several | - | HSD17B10 | -
(No3) | 2.3837e-06 prot_P40939 [extracellular] + pmet_HMR_6448 [mitochondria] → 9-carboxy-gamma-tocotrienol [mitochondria] + acetyl-CoA [mitochondria] + AMP [mitochondria] + 2 H+ [mitochondria] + H2O2 [mitochondria] + NADH [mitochondria] + PPi [mitochondria] | several | - | HADHA | -
(No4) | 12.8601 prot_O15254 [extracellular] + pmet_HMR_6448 [mitochondria] → 9-carboxy-gamma-tocotrienol [mitochondria] + acetyl-CoA [mitochondria] + AMP [mitochondria] + 2 H+ [mitochondria] + H2O2 [mitochondria] + NADH [mitochondria] + PPi [mitochondria] | several | - | ACOX3 | -
(No5) | 8.4175e-07 prot_O00154 [extracellular] + pmet_HMR_6448 [mitochondria] → 9-carboxy-gamma-tocotrienol [mitochondria] + acetyl-CoA [mitochondria] + AMP [mitochondria] + 2 H+ [mitochondria] + H2O2 [mitochondria] + NADH [mitochondria] + PPi [mitochondria] | several | - | ACOT7 | -
(No6) | 1.5964e-07 prot_O14734 [extracellular] + pmet_HMR_6448 [mitochondria] → 9-carboxy-gamma-tocotrienol [mitochondria] + acetyl-CoA [mitochondria] + AMP [mitochondria] + 2 H+ [mitochondria] + H2O2 [mitochondria] + NADH [mitochondria] + PPi [mitochondria] | several | - | ACOT8 | -
(No7) | 6.4094e-05 prot_Q16698 [extracellular] + pmet_HMR_6448 [mitochondria] → 9-carboxy-gamma-tocotrienol [mitochondria] + acetyl-CoA [mitochondria] + AMP [mitochondria] + 2 H+ [mitochondria] + H2O2 [mitochondria] + NADH [mitochondria] + PPi [mitochondria] | several | - | DECR1 | -
(No8) | 8.4175e-07 prot_P49753 [extracellular] + pmet_HMR_6448 [mitochondria] → 9-carboxy-gamma-tocotrienol [mitochondria] + acetyl-CoA [mitochondria] + AMP [mitochondria] + 2 H+ [mitochondria] + H2O2 [mitochondria] + NADH [mitochondria] + PPi [mitochondria] | several | - | ACOT2 | -
(No9) | 4.9017e-08 prot_P30084 [extracellular] + pmet_HMR_6448 [mitochondria] → 9-carboxy-gamma-tocotrienol [mitochondria] + acetyl-CoA [mitochondria] + AMP [mitochondria] + 2 H+ [mitochondria] + H2O2 [mitochondria] + NADH [mitochondria] + PPi [mitochondria] | several | - | ECHS1 | -
(No10) | 4.6296e-05 prot_Q6PCB7 [extracellular] + pmet_HMR_6448 [mitochondria] → 9-carboxy-gamma-tocotrienol [mitochondria] + acetyl-CoA [mitochondria] + AMP [mitochondria] + 2 H+ [mitochondria] + H2O2 [mitochondria] + NADH [mitochondria] + PPi [mitochondria] | several | - | SLC27A1 | -
(No11) | 1.4172e-06 prot_P51659 [extracellular] + pmet_HMR_6448 [mitochondria] → 9-carboxy-gamma-tocotrienol [mitochondria] + acetyl-CoA [mitochondria] + AMP [mitochondria] + 2 H+ [mitochondria] + H2O2 [mitochondria] + NADH [mitochondria] + PPi [mitochondria] | several | - | HSD17B4 | -
(No12) | 1.8769e-05 prot_P55084 [extracellular] + pmet_HMR_6448 [mitochondria] → 9-carboxy-gamma-tocotrienol [mitochondria] + acetyl-CoA [mitochondria] + AMP [mitochondria] + 2 H+ [mitochondria] + H2O2 [mitochondria] + NADH [mitochondria] + PPi [mitochondria] | several | - | HADHB | -
(No13) | 1.5288e-07 prot_Q16836 [extracellular] + pmet_HMR_6448 [mitochondria] → 9-carboxy-gamma-tocotrienol [mitochondria] + acetyl-CoA [mitochondria] + AMP [mitochondria] + 2 H+ [mitochondria] + H2O2 [mitochondria] + NADH [mitochondria] + PPi [mitochondria] | several | - | HADH | -
(No14) | 0.0095785 prot_O14975 [extracellular] + pmet_HMR_6448 [mitochondria] → 9-carboxy-gamma-tocotrienol [mitochondria] + acetyl-CoA [mitochondria] + AMP [mitochondria] + 2 H+ [mitochondria] + H2O2 [mitochondria] + NADH [mitochondria] + PPi [mitochondria] | several | - | SLC27A2 | -
(No15) | 4.6296e-05 prot_Q5K4L6 [extracellular] + pmet_HMR_6448 [mitochondria] → 9-carboxy-gamma-tocotrienol [mitochondria] + acetyl-CoA [mitochondria] + AMP [mitochondria] + 2 H+ [mitochondria] + H2O2 [mitochondria] + NADH [mitochondria] + PPi [mitochondria] | several | - | SLC27A3 | -
(No16) | 4.6296e-05 prot_Q4L235 [extracellular] + pmet_HMR_6448 [mitochondria] → 9-carboxy-gamma-tocotrienol [mitochondria] + acetyl-CoA [mitochondria] + AMP [mitochondria] + 2 H+ [mitochondria] + H2O2 [mitochondria] + NADH [mitochondria] + PPi [mitochondria] | several | - | AASDH | -
(No17) | 12.8601 prot_Q15067 [extracellular] + pmet_HMR_6448 [mitochondria] → 9-carboxy-gamma-tocotrienol [mitochondria] + acetyl-CoA [mitochondria] + AMP [mitochondria] + 2 H+ [mitochondria] + H2O2 [mitochondria] + NADH [mitochondria] + PPi [mitochondria] | several | - | ACOX1 | -
(No18) | 4.6296e-05 prot_Q96CM8 [extracellular] + pmet_HMR_6448 [mitochondria] → 9-carboxy-gamma-tocotrienol [mitochondria] + acetyl-CoA [mitochondria] + AMP [mitochondria] + 2 H+ [mitochondria] + H2O2 [mitochondria] + NADH [mitochondria] + PPi [mitochondria] | several | - | ACSF2 | -
(No19) | 4.6296e-05 prot_Q6P1M0 [extracellular] + pmet_HMR_6448 [mitochondria] → 9-carboxy-gamma-tocotrienol [mitochondria] + acetyl-CoA [mitochondria] + AMP [mitochondria] + 2 H+ [mitochondria] + H2O2 [mitochondria] + NADH [mitochondria] + PPi [mitochondria] | several | - | SLC27A4 | -
(No20) | 1.8769e-05 prot_P42765 [extracellular] + pmet_HMR_6448 [mitochondria] → 9-carboxy-gamma-tocotrienol [mitochondria] + acetyl-CoA [mitochondria] + AMP [mitochondria] + 2 H+ [mitochondria] + H2O2 [mitochondria] + NADH [mitochondria] + PPi [mitochondria] | several | - | ACAA2 | -
(No21) | 1.0175e-05 prot_P42126 [extracellular] + pmet_HMR_6448 [mitochondria] → 9-carboxy-gamma-tocotrienol [mitochondria] + acetyl-CoA [mitochondria] + AMP [mitochondria] + 2 H+ [mitochondria] + H2O2 [mitochondria] + NADH [mitochondria] + PPi [mitochondria] | several | - | ECI1 | -
(No22) | 4.6296e-05 prot_Q4G176 [extracellular] + pmet_HMR_6448 [mitochondria] → 9-carboxy-gamma-tocotrienol [mitochondria] + acetyl-CoA [mitochondria] + AMP [mitochondria] + 2 H+ [mitochondria] + H2O2 [mitochondria] + NADH [mitochondria] + PPi [mitochondria] | several | - | ACSF3 | -
(No23) | 8.4175e-07 prot_Q8N9L9 [extracellular] + pmet_HMR_6448 [mitochondria] → 9-carboxy-gamma-tocotrienol [mitochondria] + acetyl-CoA [mitochondria] + AMP [mitochondria] + 2 H+ [mitochondria] + H2O2 [mitochondria] + NADH [mitochondria] + PPi [mitochondria] | several | - | ACOT4 | -
(No24) | 8.4175e-07 prot_Q86TX2 [extracellular] + pmet_HMR_6448 [mitochondria] → 9-carboxy-gamma-tocotrienol [mitochondria] + acetyl-CoA [mitochondria] + AMP [mitochondria] + 2 H+ [mitochondria] + H2O2 [mitochondria] + NADH [mitochondria] + PPi [mitochondria] | several | - | ACOT1 | -
(No25) | 1.0175e-05 prot_O75521 [extracellular] + pmet_HMR_6448 [mitochondria] → 9-carboxy-gamma-tocotrienol [mitochondria] + acetyl-CoA [mitochondria] + AMP [mitochondria] + 2 H+ [mitochondria] + H2O2 [mitochondria] + NADH [mitochondria] + PPi [mitochondria] | several | - | ECI2 | -
(No26) | 4.5612e-06 prot_Q9UHK6 [extracellular] + pmet_HMR_6448 [mitochondria] → 9-carboxy-gamma-tocotrienol [mitochondria] + acetyl-CoA [mitochondria] + AMP [mitochondria] + 2 H+ [mitochondria] + H2O2 [mitochondria] + NADH [mitochondria] + PPi [mitochondria] | several | - | AMACR | -
(No27) | 6.4094e-05 prot_Q9NUI1 [extracellular] + pmet_HMR_6448 [mitochondria] → 9-carboxy-gamma-tocotrienol [mitochondria] + acetyl-CoA [mitochondria] + AMP [mitochondria] + 2 H+ [mitochondria] + H2O2 [mitochondria] + NADH [mitochondria] + PPi [mitochondria] | several | - | DECR2 | -
HMR_6470 | 13-carboxy-gamma-tocopherol + ATP + CoA + 2 H2O + NAD+ + O2 → 11-carboxy-gamma-chromanol + AMP + 2 H+ + H2O2 + NADH + PPi + propanoyl-CoA | mitochondria | - | - | -
(arm) | 11-carboxy-gamma-chromanol + ATP + CoA + 2 H2O + NAD+ + O2 → pmet_HMR_6471 | mitochondria | - | ACAA1 or HSD17B10 or HADHA or ACOX3 or ACOT7 or ACOT8 or ACOT2 or ECHS1 or SLC27A1 or HSD17B4 or HADHB or HADH or SLC27A2 or SLC27A3 or AASDH or ACOX1 or ACSF2 or SLC27A4 or ACAA2 or ACSF3 or ACOT4 or ACOT1 or AMACR | -
(No1) | 1.8769e-05 prot_P09110 [extracellular] + pmet_HMR_6471 [mitochondria] → 9-carboxy-gamma-chromanol [mitochondria] + acetyl-CoA [mitochondria] + AMP [mitochondria] + 2 H+ [mitochondria] + H2O2 [mitochondria] + NADH [mitochondria] + PPi [mitochondria] | several | - | ACAA1 | -
(arm) | 9-carboxy-gamma-chromanol + ATP + CoA + 2 H2O + NAD+ + O2 → pmet_HMR_6472 | mitochondria | - | ACAA1 or HSD17B10 or HADHA or ACOX3 or ACOT7 or ACOT8 or ACOT2 or ECHS1 or SLC27A1 or HSD17B4 or HADHB or HADH or SLC27A2 or SLC27A3 or AASDH or ACOX1 or ACSF2 or SLC27A4 or ACAA2 or ACSF3 or ACOT4 or ACOT1 or AMACR | -
(No1) | 1.8769e-05 prot_P09110 [extracellular] + pmet_HMR_6472 [mitochondria] → 7-carboxy-gamma-chromanol [mitochondria] + AMP [mitochondria] + 2 H+ [mitochondria] + H2O2 [mitochondria] + NADH [mitochondria] + PPi [mitochondria] + propanoyl-CoA [mitochondria] | several | - | ACAA1 | -
(arm) | 7-carboxy-gamma-chromanol + ATP + CoA + 2 H2O + NAD+ + O2 → pmet_HMR_6473 | mitochondria | - | ACAA1 or HSD17B10 or HADHA or ACOX3 or ACOT7 or ACOT8 or ACOT2 or ECHS1 or SLC27A1 or HSD17B4 or HADHB or HADH or SLC27A2 or SLC27A3 or AASDH or ACOX1 or ACSF2 or SLC27A4 or ACAA2 or ACSF3 or ACOT4 or ACOT1 or AMACR | -
(No1) | 1.8769e-05 prot_P09110 [extracellular] + pmet_HMR_6473 [mitochondria] → 5-carboxy-gamma-chromanol [mitochondria] + acetyl-CoA [mitochondria] + AMP [mitochondria] + 2 H+ [mitochondria] + H2O2 [mitochondria] + NADH [mitochondria] + PPi [mitochondria] | several | - | ACAA1 | -
(No2) | 1.5288e-07 prot_Q99714 [extracellular] + pmet_HMR_6473 [mitochondria] → 5-carboxy-gamma-chromanol [mitochondria] + acetyl-CoA [mitochondria] + AMP [mitochondria] + 2 H+ [mitochondria] + H2O2 [mitochondria] + NADH [mitochondria] + PPi [mitochondria] | several | - | HSD17B10 | -
(No3) | 2.3837e-06 prot_P40939 [extracellular] + pmet_HMR_6473 [mitochondria] → 5-carboxy-gamma-chromanol [mitochondria] + acetyl-CoA [mitochondria] + AMP [mitochondria] + 2 H+ [mitochondria] + H2O2 [mitochondria] + NADH [mitochondria] + PPi [mitochondria] | several | - | HADHA | -
(No4) | 12.8601 prot_O15254 [extracellular] + pmet_HMR_6473 [mitochondria] → 5-carboxy-gamma-chromanol [mitochondria] + acetyl-CoA [mitochondria] + AMP [mitochondria] + 2 H+ [mitochondria] + H2O2 [mitochondria] + NADH [mitochondria] + PPi [mitochondria] | several | - | ACOX3 | -
(No5) | 8.4175e-07 prot_O00154 [extracellular] + pmet_HMR_6473 [mitochondria] → 5-carboxy-gamma-chromanol [mitochondria] + acetyl-CoA [mitochondria] + AMP [mitochondria] + 2 H+ [mitochondria] + H2O2 [mitochondria] + NADH [mitochondria] + PPi [mitochondria] | several | - | ACOT7 | -
(No6) | 1.5964e-07 prot_O14734 [extracellular] + pmet_HMR_6473 [mitochondria] → 5-carboxy-gamma-chromanol [mitochondria] + acetyl-CoA [mitochondria] + AMP [mitochondria] + 2 H+ [mitochondria] + H2O2 [mitochondria] + NADH [mitochondria] + PPi [mitochondria] | several | - | ACOT8 | -
(No7) | 8.4175e-07 prot_P49753 [extracellular] + pmet_HMR_6473 [mitochondria] → 5-carboxy-gamma-chromanol [mitochondria] + acetyl-CoA [mitochondria] + AMP [mitochondria] + 2 H+ [mitochondria] + H2O2 [mitochondria] + NADH [mitochondria] + PPi [mitochondria] | several | - | ACOT2 | -
(No8) | 4.9017e-08 prot_P30084 [extracellular] + pmet_HMR_6473 [mitochondria] → 5-carboxy-gamma-chromanol [mitochondria] + acetyl-CoA [mitochondria] + AMP [mitochondria] + 2 H+ [mitochondria] + H2O2 [mitochondria] + NADH [mitochondria] + PPi [mitochondria] | several | - | ECHS1 | -

Subsystem: Vitamin E metabolism